One subsystem of AGORA 1.03 Leuconostoc mesenteroides subsp. cremoris ATCC 19254, a genome-scale metabolic model of Leuconostoc mesenteroides subsp. cremoris ATCC 19254: 95 reactions and 15 genes.

1. 14-methyl-hexa-decanoyl-ACP[acyl-carrier-protein] transferase
   14-methyl-hexa-decanoyl-ACP + CoA <-> acyl carrier protein + fa12coa,Anteiso-C17:0 CoA Anteisoheptadecanoyl-CoA  (cytosol)
   Genes: 586220.3.peg.1423

2. 2-methylbutanoyl-CoA[acyl-carrier-protein] transferase
   2-methylbutanoyl-CoA(4-) + acyl carrier protein <-> 2-methylbutanoyl-ACP,2-methylbutyryl-ACP + CoA  (cytosol)
   Genes: 586220.3.peg.1423

3. 12-methyl-tetra-decanoyl-ACP[acyl-carrier-protein] transferase
   12-methyl-tetra-decanoyl-ACP + CoA <-> acyl carrier protein + fa4coa,Anteiso-C15:0 CoA Anteisopentadecanoyl-CoA  (cytosol)
   Genes: 586220.3.peg.1423

4. 2-methylpropionyl-CoA[acyl-carrier-protein] transferase
   acyl carrier protein + isobutyryl-CoA(4-) <-> 2-methylpropionyl-ACP,isobutyryl-ACP + CoA  (cytosol)
   Genes: 586220.3.peg.1423

5. 14-methyl-pentadecanoyl-ACP[acyl-carrier-protein] transferase
   14-methyl-pentadecanoyl-ACP + CoA <-> acyl carrier protein + fa6coa,Iso-C16:0 CoA Isohexadecanoyl-CoA  (cytosol)
   Genes: 586220.3.peg.1423

6. 15-methyl-hexa-decanoyl-ACP[acyl-carrier-protein] transferase
   15-methyl-hexa-decanoyl-ACP + CoA <-> acyl carrier protein + fa11coa, Iso-C17:0 CoA Isoheptadecanoyl-CoA  (cytosol)
   Genes: 586220.3.peg.1423

7. 13-methyl-tetra-decanoyl-ACP[acyl-carrier-protein] transferase
   13-methyl-tetra-decanoyl-ACP + CoA <-> acyl carrier protein + fa3coa,Iso-C15:0 CoA Isopentadecanoyl-CoA  (cytosol)
   Genes: 586220.3.peg.1423

8. 12-methyl-tridecanoyl-ACP[acyl-carrier-protein] transferase
   12-methyl-tridecanoyl-ACP + CoA <-> acyl carrier protein + fa1coa,Iso-C14:0 CoA Isotetradecanoyl-CoA  (cytosol)
   Genes: 586220.3.peg.1423

9. 3-methylbutanoyl-CoA[acyl-carrier-protein] transferase
   acyl carrier protein + Isovaleryl-CoA <-> 3-methylbutanoyl-ACP,isovaleryl-ACP + CoA  (cytosol)
   Genes: 586220.3.peg.1423

10. hexadecanoyl-ACP[acyl-carrier-protein] transferase
   CoA + Palmitoyl-ACP (n-C16:0ACP) <-> acyl carrier protein + Palmitoyl-CoA (n-C16:0CoA)  (cytosol)
   Genes: 586220.3.peg.1423

11. stearyl-ACP[acyl-carrier-protein] transferase
   CoA + Octadecanoyl-ACP (n-C18:0ACP) <-> acyl carrier protein + Stearoyl-CoA (n-C18:0CoA)  (cytosol)
   Genes: 586220.3.peg.1423

12. tetradecanoyl-ACP[acyl-carrier-protein] transferase
   CoA + Myristoyl-ACP (n-C14:0ACP) <-> acyl carrier protein + Tetradecanoyl-CoA (n-C14:0CoA)  (cytosol)
   Genes: 586220.3.peg.1423

13. myristoyl-1-acylglycerol-3-phosphate O-acyltransferase
   1-tetradecanoyl-sn-glycerol 3-phosphate + Tetradecanoyl-CoA (n-C14:0CoA) -> CoA + 1,2-ditetradecanoyl-sn-glycerol 3-phosphate  (cytosol)
   Genes: 586220.3.peg.548

14. CDP-diacylglycerol synthetase (n-C14:0), EC 2.7.7.41
   CTP + H+ + 1,2-ditetradecanoyl-sn-glycerol 3-phosphate -> CDP-1,2-ditetradecanoylglycerol + Diphosphate  (cytosol)
   Genes: 586220.3.peg.1012

15. Phosphatidylglycerol synthase (n-C14:0)
   CDP-1,2-ditetradecanoylglycerol + Glycerol 3-phosphate -> CMP + H+ + Phosphatidylglycerophosphate (ditetradecanoyl, n-C14:0)  (cytosol)
   Genes: 586220.3.peg.619

16. stearoyl-1-acylglycerol-3-phosphate O-acyltransferase
   1-octadecanoyl-sn-glycerol 3-phosphate + Stearoyl-CoA (n-C18:0CoA) -> CoA + 1,2-dioctadecanoyl-sn-glycerol 3-phosphate  (cytosol)
   Genes: 586220.3.peg.548

17. CDP-diacylglycerol synthetase (n-C18:0), EC 2.7.7.41
   CTP + H+ + 1,2-dioctadecanoyl-sn-glycerol 3-phosphate -> CDP-1,2-dioctadecanoylglycerol + Diphosphate  (cytosol)
   Genes: 586220.3.peg.1012

18. Phosphatidylglycerol synthase (n-C18:0), EC 2.7.8.5
   CDP-1,2-dioctadecanoylglycerol + Glycerol 3-phosphate -> CMP + H+ + Phosphatidylglycerophosphate (dioctadecanoyl, n-C18:0)  (cytosol)
   Genes: 586220.3.peg.619

19. palmitoyl-1-acylglycerol-3-phosphate O-acyltransferase
   1-hexadecanoyl-sn-glycerol 3-phosphate + Palmitoyl-CoA (n-C16:0CoA) -> CoA + 1,2-dihexadecanoyl-sn-glycerol 3-phosphate  (cytosol)
   Genes: 586220.3.peg.548

20. CDP-diacylglycerol synthetase (n-C16:0), EC 2.7.7.41
   CTP + H+ + 1,2-dihexadecanoyl-sn-glycerol 3-phosphate -> CDP-1,2-dihexadecanoylglycerol + Diphosphate  (cytosol)
   Genes: 586220.3.peg.1012

21. Phosphatidylglycerol synthase (n-C16:0), EC 2.7.8.5
   CDP-1,2-dihexadecanoylglycerol + Glycerol 3-phosphate -> CMP + H+ + Phosphatidylglycerophosphate (dihexadecanoyl, n-C16:0)  (cytosol)
   Genes: 586220.3.peg.619

22. isotetradecanoyl-1-acylglycerol-3-phosphate O-acyltransferase
   1-isotetradecanoyl-sn-glycerol 3-phosphate (12-methyl-tridecanoyl, iso-C14) + fa1coa,Iso-C14:0 CoA Isotetradecanoyl-CoA -> CoA + H+ + 1,2-diisotetradecanoyl-sn-glycerol 3-phosphate (12-methyl-tridecanoyl, iso-C14)  (cytosol)
   Genes: 586220.3.peg.548

23. isotetradecanoyl-phosphatidate cytidylyltransferase
   CTP + H+ + 1,2-diisotetradecanoyl-sn-glycerol 3-phosphate (12-methyl-tridecanoyl, iso-C14) -> CDP-1,2-diisotetradecanoylglycerol (12-methyl-tridecanoyl, iso-C14) + Diphosphate  (cytosol)
   Genes: 586220.3.peg.1012

24. isotetradecanoyl-CDPdiacylglycerolsn-glycerol-3-phosphate 3-phosphatidyltransferase
   CDP-1,2-diisotetradecanoylglycerol (12-methyl-tridecanoyl, iso-C14) + Glycerol 3-phosphate -> CMP + H+ + Phosphatidylglycerophosphate (12-methyltridecanoyl, iso-C14)  (cytosol)
   Genes: 586220.3.peg.619

25. isotetradecanoyl-glycerol-3-phosphate O-acyltransferase
   Glycerol 3-phosphate + H+ + fa1coa,Iso-C14:0 CoA Isotetradecanoyl-CoA -> 1-isotetradecanoyl-sn-glycerol 3-phosphate (12-methyl-tridecanoyl, iso-C14) + CoA  (cytosol)
   Genes: 586220.3.peg.209 and 586220.3.peg.667

26. isopentadecanoyl-1-acylglycerol-3-phosphate O-acyltransferase
   1-isopentadecanoyl-sn-glycerol 3-phosphate (13-methyl-tetradecanoyl, iso-C15) + fa3coa,Iso-C15:0 CoA Isopentadecanoyl-CoA -> CoA + H+ + 1,2-diisopentadecanoyl-sn-glycerol 3-phosphate (13-methyl-tetradecanoyl, iso-C15)  (cytosol)
   Genes: 586220.3.peg.548

27. isopentadecanoyl-phosphatidate cytidylyltransferase
   CTP + H+ + 1,2-diisopentadecanoyl-sn-glycerol 3-phosphate (13-methyl-tetradecanoyl, iso-C15) -> CDP-1,2-diisopentadecanoylglycerol (13-methyl-tetradecanoyl, iso-C15) + Diphosphate  (cytosol)
   Genes: 586220.3.peg.1012

28. isopentadecanoyl-CDPdiacylglycerolsn-glycerol-3-phosphate 3-phosphatidyltransferase
   CDP-1,2-diisopentadecanoylglycerol (13-methyl-tetradecanoyl, iso-C15) + Glycerol 3-phosphate -> CMP + H+ + Phosphatidylglycerophosphate (13-methyltetradecanoyl, iso-C15)  (cytosol)
   Genes: 586220.3.peg.619

29. isopentadecanoyl-glycerol-3-phosphate O-acyltransferase
   Glycerol 3-phosphate + H+ + fa3coa,Iso-C15:0 CoA Isopentadecanoyl-CoA -> 1-isopentadecanoyl-sn-glycerol 3-phosphate (13-methyl-tetradecanoyl, iso-C15) + CoA  (cytosol)
   Genes: 586220.3.peg.209 and 586220.3.peg.667

30. isoheptadecanoyl-1-acylglycerol-3-phosphate O-acyltransferase
   1-isoheptadecanoyl-sn-glycerol 3-phosphate (15-methyl-hexadecanoyl, iso-C17) + fa11coa, Iso-C17:0 CoA Isoheptadecanoyl-CoA -> CoA + 1,2-diisoheptadecanoyl-sn-glycerol 3-phosphate (15-methyl-hexadecanoyl, iso-C17)  (cytosol)
   Genes: 586220.3.peg.548

31. isoheptadecanoyl-phosphatidate cytidylyltransferase
   CTP + H+ + 1,2-diisoheptadecanoyl-sn-glycerol 3-phosphate (15-methyl-hexadecanoyl, iso-C17) -> CDP-1,2-diisoheptadecanoylglycerol (15-methyl-hexadecanoyl, iso-C17) + Diphosphate  (cytosol)
   Genes: 586220.3.peg.1012

32. isoheptadecanoyl-CDPdiacylglycerolsn-glycerol-3-phosphate 3-phosphatidyltransferase
   CDP-1,2-diisoheptadecanoylglycerol (15-methyl-hexadecanoyl, iso-C17) + Glycerol 3-phosphate -> CMP + H+ + Phosphatidylglycerophosphate (15-methyl-hexadecanoyl, iso-C17)  (cytosol)
   Genes: 586220.3.peg.619

33. isoheptadecanoyl-glycerol-3-phosphate O-acyltransferase
   Glycerol 3-phosphate + fa11coa, Iso-C17:0 CoA Isoheptadecanoyl-CoA -> 1-isoheptadecanoyl-sn-glycerol 3-phosphate (15-methyl-hexadecanoyl, iso-C17) + CoA  (cytosol)
   Genes: 586220.3.peg.209 and 586220.3.peg.667

34. isohexadecanoyl-1-acylglycerol-3-phosphate O-acyltransferase
   1-isohexadecanoyl-sn-glycerol 3-phosphate (14-methyl-pentadecanoyl, iso-C16) + fa6coa,Iso-C16:0 CoA Isohexadecanoyl-CoA -> CoA + H+ + 1,2-diisohexadecanoyl-sn-glycerol 3-phosphate (14-methyl-pentadecanoyl, iso-C16)  (cytosol)
   Genes: 586220.3.peg.548

35. isohexadecanoyl-phosphatidate cytidylyltransferase
   CTP + H+ + 1,2-diisohexadecanoyl-sn-glycerol 3-phosphate (14-methyl-pentadecanoyl, iso-C16) -> CDP-1,2-diisohexadecanoylglycerol (14-methyl-pentadecanoyl, iso-C16) + Diphosphate  (cytosol)
   Genes: 586220.3.peg.1012

36. isohexadecanoyl-CDPdiacylglycerolsn-glycerol-3-phosphate 3-phosphatidyltransferase
   CDP-1,2-diisohexadecanoylglycerol (14-methyl-pentadecanoyl, iso-C16) + Glycerol 3-phosphate -> CMP + H+ + Phosphatidylglycerophosphate (14-methylpentadecanoyl, iso-C16)  (cytosol)
   Genes: 586220.3.peg.619

37. isohexadecanoyl-glycerol-3-phosphate O-acyltransferase
   Glycerol 3-phosphate + H+ + fa6coa,Iso-C16:0 CoA Isohexadecanoyl-CoA -> 1-isohexadecanoyl-sn-glycerol 3-phosphate (14-methyl-pentadecanoyl, iso-C16) + CoA  (cytosol)
   Genes: 586220.3.peg.209 and 586220.3.peg.667

38. anteisopentadecanoyl-1-acylglycerol-3-phosphate O-acyltransferase
   1-anteisopentadecanoyl-sn-glycerol 3-phosphate (12-methyl-tetradecanoyl, anteiso-C15) + fa4coa,Anteiso-C15:0 CoA Anteisopentadecanoyl-CoA -> CoA + H+ + 1,2-dianteisopentadecanoyl-sn-glycerol 3-phosphate (12-methyl-tetradecanoyl, anteiso-C15)  (cytosol)
   Genes: 586220.3.peg.548

39. anteisopentadecanoyl-phosphatidate cytidylyltransferase
   CTP + H+ + 1,2-dianteisopentadecanoyl-sn-glycerol 3-phosphate (12-methyl-tetradecanoyl, anteiso-C15) -> CDP-1,2-dianteisopentadecanoylglycerol (12-methyl-tetradecanoyl, anteiso-C15) + Diphosphate  (cytosol)
   Genes: 586220.3.peg.1012

40. anteisopentadecanoyl-CDPdiacylglycerolsn-glycerol-3-phosphate 3-phosphatidyltransferase
   CDP-1,2-dianteisopentadecanoylglycerol (12-methyl-tetradecanoyl, anteiso-C15) + Glycerol 3-phosphate -> CMP + H+ + Phosphatidylglycerophosphate (12-methyl-tetradecanoyl, anteiso-C15)  (cytosol)
   Genes: 586220.3.peg.619

41. anteisopentadecanoyl-glycerol-3-phosphate O-acyltransferase
   fa4coa,Anteiso-C15:0 CoA Anteisopentadecanoyl-CoA + Glycerol 3-phosphate + H+ -> 1-anteisopentadecanoyl-sn-glycerol 3-phosphate (12-methyl-tetradecanoyl, anteiso-C15) + CoA  (cytosol)
   Genes: 586220.3.peg.209 and 586220.3.peg.667

42. anteisoheptadecanoyl-1-acylglycerol-3-phosphate O-acyltransferase
   1-anteisoheptadecanoyl-sn-glycerol 3-phosphate (14-methyl-hexadecanoyl, anteiso-C17) + fa12coa,Anteiso-C17:0 CoA Anteisoheptadecanoyl-CoA -> CoA + 1,2-dianteisoheptadecanoyl-sn-glycerol 3-phosphate (14-methyl-hexadecanoyl, anteiso-C17)  (cytosol)
   Genes: 586220.3.peg.548

43. anteisoheptadecanoyl-phosphatidate cytidylyltransferase
   CTP + H+ + 1,2-dianteisoheptadecanoyl-sn-glycerol 3-phosphate (14-methyl-hexadecanoyl, anteiso-C17) -> CDP-1,2-dianteisoheptadecanoylglycerol (14-methyl-hexadecanoyl, anteiso-C17) + Diphosphate  (cytosol)
   Genes: 586220.3.peg.1012

44. anteisoheptadecanoyl-CDPdiacylglycerolsn-glycerol-3-phosphate 3-phosphatidyltransferase
   CDP-1,2-dianteisoheptadecanoylglycerol (14-methyl-hexadecanoyl, anteiso-C17) + Glycerol 3-phosphate -> CMP + H+ + Phosphatidylglycerophosphate (14-methyl-hexadecanoyl, anteiso-C17)  (cytosol)
   Genes: 586220.3.peg.619

45. anteisoheptadecanoyl-glycerol-3-phosphate O-acyltransferase
   fa12coa,Anteiso-C17:0 CoA Anteisoheptadecanoyl-CoA + Glycerol 3-phosphate -> 1-anteisoheptadecanoyl-sn-glycerol 3-phosphate (14-methyl-hexadecanoyl, anteiso-C17) + CoA  (cytosol)
   Genes: 586220.3.peg.209 and 586220.3.peg.667

46. apolipoprotein N acyl transferase
   Acetyl-CoA + H2O + 2,3,4,5-Tetrahydrodipicolinate <-> N Acetyl L 2 amino 6 oxopimelate + CoA  (cytosol)
   Genes: 586220.3.peg.1030

47. myristoyl-cardiolipin synthase
   2 Phosphatidylglycerol (ditetradecanoyl, n-C14:0) <-> cardiolipin (tetratetradecanoyl, n-C14:0) + Glycerol  (cytosol)
   Genes: 586220.3.peg.623

48. palmitoyl-cardiolipin synthase
   2 Phosphatidylglycerol (dihexadecanoyl, n-C16:0) <-> cardiolipin (tetrahexadecanoyl, n-C16:0) + Glycerol  (cytosol)
   Genes: 586220.3.peg.623

49. stearoyl-cardiolipin synthase
   2 Phosphatidylglycerol (dioctadecanoyl, n-C18:0) <-> cardiolipin (tetraoctadecanoyl, n-C18:0) + Glycerol  (cytosol)
   Genes: 586220.3.peg.623

50. anteisopentadecanoyl-cardiolipin synthase
   2 Phosphatidylglycerol (12-methyl-tetradecanoyl, anteiso-C15) <-> cardiolipin (12-methyl-tetradecanoyl, anteiso-C15) + Glycerol  (cytosol)
   Genes: 586220.3.peg.623

51. anteisoheptadecanoyl-cardiolipin synthase
   2 Phosphatidylglycerol (14-methyl-hexadecanoyl, anteiso-C17) <-> cardiolipin (14-methyl-hexadecanoyl, anteiso-C17) + Glycerol  (cytosol)
   Genes: 586220.3.peg.623

52. isotetradecanoyl-cardiolipin synthase
   2 Phosphatidylglycerol (12-methyltridecanoyl, iso-C14) <-> cardiolipin (12-methyl-tridecanoyl, iso-C14) + Glycerol  (cytosol)
   Genes: 586220.3.peg.623

53. isopentadecanoyl-cardiolipin synthase
   2 Phosphatidylglycerol (13-methyltetradecanoyl, iso-C15) <-> cardiolipin (13-methyl-tetradecanoyl, iso-C15) + Glycerol  (cytosol)
   Genes: 586220.3.peg.623

54. isohexadecanoyl-cardiolipin synthase
   2 Phosphatidylglycerol (14-methylpentadecanoyl, iso-C16) <-> cardiolipin (14-methyl-pentadecanoyl, iso-C16) + Glycerol  (cytosol)
   Genes: 586220.3.peg.623

55. isoheptadecanoyl-cardiolipin synthase
   2 Phosphatidylglycerol (15-methyl-hexadecanoyl, iso-C17) <-> cardiolipin (15-methyl-hexadecanoyl, iso-C17) + Glycerol  (cytosol)
   Genes: 586220.3.peg.623

56. diacylglycerol kinase (n-C12:0)
   1,2-Diacyl-sn-glycerol (didodecanoyl, n-C12:0) + ATP -> ADP + H+ + 1,2-didodecanoyl-sn-glycerol 3-phosphate  (cytosol)
   Genes: 586220.3.peg.918

57. CDP-diacylglycerol synthetase (n-C12:0), EC 2.7.7.41
   CTP + H+ + 1,2-didodecanoyl-sn-glycerol 3-phosphate -> CDP-1,2-didodecanoylglycerol + Diphosphate  (cytosol)
   Genes: 586220.3.peg.1012

58. Phosphatidylglycerol synthase (n-C12:0), EC 2.7.8.5
   CDP-1,2-didodecanoylglycerol + Glycerol 3-phosphate -> CMP + H+ + Phosphatidylglycerophosphate (didodecanoyl, n-C12:0)  (cytosol)
   Genes: 586220.3.peg.619

59. diacylglycerol kinase (n-C14:0)
   1,2-Diacyl-sn-glycerol (ditetradecanoyl, n-C14:0) + ATP -> ADP + H+ + 1,2-ditetradecanoyl-sn-glycerol 3-phosphate  (cytosol)
   Genes: 586220.3.peg.918

60. diacylglycerol kinase (n-C14:1)
   1,2-Diacyl-sn-glycerol (ditetradec-7-enoyl, n-C14:1) + ATP -> ADP + H+ + 1,2-ditetradec-7-enoyl-sn-glycerol 3-phosphate  (cytosol)
   Genes: 586220.3.peg.918

61. CDP-diacylglycerol synthetase (n-C14:1), EC 2.7.7.41
   CTP + H+ + 1,2-ditetradec-7-enoyl-sn-glycerol 3-phosphate -> CDP-1,2-ditetradec-7-enoylglycerol + Diphosphate  (cytosol)
   Genes: 586220.3.peg.1012

62. Phosphatidylglycerol synthase (n-C14:1)
   CDP-1,2-ditetradec-7-enoylglycerol + Glycerol 3-phosphate -> CMP + H+ + Phosphatidylglycerophosphate (ditetradec-7-enoyl, n-C14:1)  (cytosol)
   Genes: 586220.3.peg.619

63. diacylglycerol kinase (n-C16:0), EC 2.7.1.107
   1,2-Diacyl-sn-glycerol (dihexadecanoyl, n-C16:0) + ATP -> ADP + H+ + 1,2-dihexadecanoyl-sn-glycerol 3-phosphate  (cytosol)
   Genes: 586220.3.peg.918

64. diacylglycerol kinase (n-C16:1)
   1,2-Diacyl-sn-glycerol (dihexadec-9-enoyl, n-C16:1) + ATP -> ADP + H+ + 1,2-dihexadec-9-enoyl-sn-glycerol 3-phosphate  (cytosol)
   Genes: 586220.3.peg.918

65. CDP-diacylglycerol synthetase (n-C16:1), EC 2.7.7.41
   CTP + H+ + 1,2-dihexadec-9-enoyl-sn-glycerol 3-phosphate -> CDP-1,2-dihexadec-9-enoylglycerol + Diphosphate  (cytosol)
   Genes: 586220.3.peg.1012

66. Phosphatidylglycerol synthase (n-C16:1), EC 2.7.8.5
   CDP-1,2-dihexadec-9-enoylglycerol + Glycerol 3-phosphate -> CMP + H+ + Phosphatidylglycerophosphate (dihexadec-9-enoyl, n-C16:1)  (cytosol)
   Genes: 586220.3.peg.619

67. diacylglycerol kinase (n-C18:0)
   1,2-Diacyl-sn-glycerol (dioctadecanoyl, n-C18:0) + ATP -> ADP + H+ + 1,2-dioctadecanoyl-sn-glycerol 3-phosphate  (cytosol)
   Genes: 586220.3.peg.918

68. diacylglycerol kinase (n-C18:1)
   1,2-Diacyl-sn-glycerol (dioctadec-11-enoyl, n-C18:1) + ATP -> ADP + H+ + 1,2-dioctadec-11-enoyl-sn-glycerol 3-phosphate  (cytosol)
   Genes: 586220.3.peg.918

69. CDP-diacylglycerol synthetase (n-C18:1), EC 2.7.7.41
   CTP + H+ + 1,2-dioctadec-11-enoyl-sn-glycerol 3-phosphate -> CDP-1,2-dioctadec-11-enoylglycerol + Diphosphate  (cytosol)
   Genes: 586220.3.peg.1012

70. Phosphatidylglycerol synthase (n-C18:1), EC 2.7.8.5
   CDP-1,2-dioctadec-11-enoylglycerol + Glycerol 3-phosphate -> CMP + H+ + Phosphatidylglycerophosphate (dioctadec-11-enoyl, n-C18:1)  (cytosol)
   Genes: 586220.3.peg.619

71. Glycerophosphodiester Phosphodiesterase (Glycerophosphocholine), EC 3.1.4.2, 3.1.4.46
   sn-Glycero-3-phosphocholine + H2O -> Choline + Glycerol 3-phosphate + H+  (cytosol)
   Genes: 586220.3.peg.474 or 586220.3.peg.587 or (586220.3.peg.956 and 586220.3.peg.957 and 586220.3.peg.958)

72. glycerol-3-phosphate acyltransferase (C12:0), EC 2.3.1.15
   Dodecanoyl-ACP (n-C12:0ACP) + Glycerol 3-phosphate -> 1-acyl-sn-glycerol 3-phosphate(2-) + acyl carrier protein  (cytosol)
   Genes: 586220.3.peg.209 and 586220.3.peg.667

73. 1-tetradecanoyl-sn-glycerol 3-phosphate O-acyltransferase (n-C12:0), EC 2.3.1.51
   1-acyl-sn-glycerol 3-phosphate(2-) + Dodecanoyl-ACP (n-C12:0ACP) -> acyl carrier protein + 1,2-didodecanoyl-sn-glycerol 3-phosphate  (cytosol)
   Genes: 586220.3.peg.548

74. glycerol-3-phosphate acyltransferase (C14:0), EC 2.3.1.15
   Glycerol 3-phosphate + Myristoyl-ACP (n-C14:0ACP) -> 1-tetradecanoyl-sn-glycerol 3-phosphate + acyl carrier protein  (cytosol)
   Genes: 586220.3.peg.209 and 586220.3.peg.667

75. 1-tetradecanoyl-sn-glycerol 3-phosphate O-acyltransferase (n-C14:0), EC 2.3.1.51
   1-tetradecanoyl-sn-glycerol 3-phosphate + Myristoyl-ACP (n-C14:0ACP) -> acyl carrier protein + 1,2-ditetradecanoyl-sn-glycerol 3-phosphate  (cytosol)
   Genes: 586220.3.peg.548

76. glycerol-3-phosphate acyltransferase (C14:1), EC 2.3.1.15
   Glycerol 3-phosphate + cis-tetradec-7-enoyl-[acyl-carrier protein] (n-C14:1) -> 1-tetradec-7-enoyl-sn-glycerol 3-phosphate + acyl carrier protein  (cytosol)
   Genes: 586220.3.peg.209 and 586220.3.peg.667

77. 1-tetradec-7-enoyl-sn-glycerol 3-phosphate O-acyltransferase (n-C14:1), EC 2.3.1.51
   1-tetradec-7-enoyl-sn-glycerol 3-phosphate + cis-tetradec-7-enoyl-[acyl-carrier protein] (n-C14:1) -> acyl carrier protein + 1,2-ditetradec-7-enoyl-sn-glycerol 3-phosphate  (cytosol)
   Genes: 586220.3.peg.548

78. glycerol-3-phosphate acyltransferase (C16:0), EC 2.3.1.15
   Glycerol 3-phosphate + Palmitoyl-ACP (n-C16:0ACP) -> 1-hexadecanoyl-sn-glycerol 3-phosphate + acyl carrier protein  (cytosol)
   Genes: 586220.3.peg.209 and 586220.3.peg.667

79. 1-hexadecanoyl-sn-glycerol 3-phosphate O-acyltransferase (n-C16:0), EC 2.3.1.51
   1-hexadecanoyl-sn-glycerol 3-phosphate + Palmitoyl-ACP (n-C16:0ACP) -> acyl carrier protein + 1,2-dihexadecanoyl-sn-glycerol 3-phosphate  (cytosol)
   Genes: 586220.3.peg.548

80. glycerol-3-phosphate acyltransferase (C16:1), EC 2.3.1.15
   Glycerol 3-phosphate + cis-hexadec-9-enoyl-[acyl-carrier protein] (n-C16:1) -> 1-hexadec-9-enoyl-sn-glycerol 3-phosphate + acyl carrier protein  (cytosol)
   Genes: 586220.3.peg.209 and 586220.3.peg.667

81. 1-hexadec-7-enoyl-sn-glycerol 3-phosphate O-acyltransferase (n-C16:1), EC 2.3.1.51
   1-hexadec-9-enoyl-sn-glycerol 3-phosphate + cis-hexadec-9-enoyl-[acyl-carrier protein] (n-C16:1) -> acyl carrier protein + 1,2-dihexadec-9-enoyl-sn-glycerol 3-phosphate  (cytosol)
   Genes: 586220.3.peg.548

82. glycerol-3-phosphate acyltransferase (C18:0), EC 2.3.1.15
   Glycerol 3-phosphate + Octadecanoyl-ACP (n-C18:0ACP) -> 1-octadecanoyl-sn-glycerol 3-phosphate + acyl carrier protein  (cytosol)
   Genes: 586220.3.peg.209 and 586220.3.peg.667

83. 1-octadecanoyl-sn-glycerol 3-phosphate O-acyltransferase (n-C18:0), EC 2.3.1.51
   1-octadecanoyl-sn-glycerol 3-phosphate + Octadecanoyl-ACP (n-C18:0ACP) -> acyl carrier protein + 1,2-dioctadecanoyl-sn-glycerol 3-phosphate  (cytosol)
   Genes: 586220.3.peg.548

84. glycerol-3-phosphate acyltransferase (C18:1), EC 2.3.1.15
   Glycerol 3-phosphate + cis-octadec-11-enoyl-[acyl-carrier protein] (n-C18:1) -> 1-octadec-11-enoyl-sn-glycerol 3-phosphate + acyl carrier protein  (cytosol)
   Genes: 586220.3.peg.209 and 586220.3.peg.667

85. 1-octadec-7-enoyl-sn-glycerol 3-phosphate O-acyltransferase (n-C18:1), EC 2.3.1.51
   1-octadec-11-enoyl-sn-glycerol 3-phosphate + cis-octadec-11-enoyl-[acyl-carrier protein] (n-C18:1) -> acyl carrier protein + 1,2-dioctadec-11-enoyl-sn-glycerol 3-phosphate  (cytosol)
   Genes: 586220.3.peg.548

86. Glycerol-3-Phosphate Dehydrogenase (NAD), EC 1.1.1.8, 1.1.1.94
   Glycerol 3-phosphate + NAD+ <-> Dihydroxyacetone phosphate + H+ + NADH  (cytosol)
   Genes: 586220.3.peg.604

87. glycerol-3-phosphate dehydrogenase (NADP), EC 1.1.1.94
   Glycerol 3-phosphate + NADP+ <-> Dihydroxyacetone phosphate + H+ + NADPH  (cytosol)
   Genes: 586220.3.peg.604

88. Glycerophosphodiester phosphodiesterase (Glycerophosphoethanolamine), EC 3.1.4.2, 3.1.4.46
   sn-Glycero-3-phosphoethanolamine + H2O -> Ethanolamine + Glycerol 3-phosphate + H+  (cytosol)
   Genes: 586220.3.peg.474 or 586220.3.peg.587 or (586220.3.peg.956 and 586220.3.peg.957 and 586220.3.peg.958)

89. Glycerophosphodiester phosphodiesterase (Glycerophosphoglycerol), EC 3.1.4.46
   Glycerophosphoglycerol + H2O -> Glycerol 3-phosphate + Glycerol + H+  (cytosol)
   Genes: 586220.3.peg.474 or 586220.3.peg.587 or (586220.3.peg.956 and 586220.3.peg.957 and 586220.3.peg.958)

90. anteisoheptadecanoyl-Diacylglycerol kinase
   1,2-Dianteisoheptadecanoyl-sn-glycerol + ATP -> ADP + H+ + 1,2-dianteisoheptadecanoyl-sn-glycerol 3-phosphate (14-methyl-hexadecanoyl, anteiso-C17)  (cytosol)
   Genes: 586220.3.peg.918

91. anteisopentadecanoyl-Diacylglycerol kinase
   1,2-Dianteisopentadecanoyl-sn-glycerol + ATP -> ADP + H+ + 1,2-dianteisopentadecanoyl-sn-glycerol 3-phosphate (12-methyl-tetradecanoyl, anteiso-C15)  (cytosol)
   Genes: 586220.3.peg.918

92. isoheptadecanoyl-Diacylglycerol kinase
   1,2-Diisoheptadecanoyl-sn-glycerol + ATP -> ADP + H+ + 1,2-diisoheptadecanoyl-sn-glycerol 3-phosphate (15-methyl-hexadecanoyl, iso-C17)  (cytosol)
   Genes: 586220.3.peg.918

93. isohexadecanoyl-Diacylglycerol kinase
   1,2-Diisohexadecanoyl-sn-glycerol + ATP -> ADP + H+ + 1,2-diisohexadecanoyl-sn-glycerol 3-phosphate (14-methyl-pentadecanoyl, iso-C16)  (cytosol)
   Genes: 586220.3.peg.918

94. isopentadecanoyl-Diacylglycerol kinase
   1,2-Diisopentadecanoyl-sn-glycerol + ATP -> ADP + H+ + 1,2-diisopentadecanoyl-sn-glycerol 3-phosphate (13-methyl-tetradecanoyl, iso-C15)  (cytosol)
   Genes: 586220.3.peg.918

95. isotetradecanoyl-Diacylglycerol kinase
   1,2-Diisotetradecanoyl-sn-glycerol + ATP -> ADP + H+ + 1,2-diisotetradecanoyl-sn-glycerol 3-phosphate (12-methyl-tridecanoyl, iso-C14)  (cytosol)
   Genes: 586220.3.peg.918

Subsystem: Glycerophospholipid metabolism